Lysine metabolism in Streptococcus mutans M2A
Subsystem of AGORA2 Streptococcus mutans M2A, a genome-scale metabolic model of Streptococcus mutans M2A, version 2.01. It holds 11 reactions and 11 genes.

1. Lysine biosynthesis AAA pathway 2/AcetylCoA to Lysine (ACCOALYS2)
   N2-Acetyl-L-aminoadipyl-delta-phosphate + NADPH -> N2-Acetyl-L-aminoadipate semialdehyde + NADP+ + phosphate  (cytosol)
   Genes: WP_002286702.1 or SMU74_RS09215

2. Acetyl-L,L-diaminopimelate aminotransferase (ACEDIPIT), EC 2.6.1.-
   2-Oxoglutarate + N6-Acetyl-LL-2,6-diaminoheptanedioate <-> N Acetyl L 2 amino 6 oxopimelate + L-glutamate  (cytosol)
   Genes: SMU74_RS00860

3. N6-(L-1,3-Dicarboxypropyl)-L-lysine:NAD+ oxidoreductase (SACCRPOR)
   H2O + NAD+ + L-saccharopinate(1-) <-> L-allysine + L-glutamate + H+ + NADH  (cytosol)
   Genes: WP_002263161.1

4. N2-(D-1-carboxylethyl)-L-lysine:NADP+ oxidoreductase (L-lysine-forming) (CELYSOR)
   H2O + Lysopine + NADP+ <-> H+ + L-lysine + NADPH + Pyruvate  (cytosol)
   Genes: WP_002268892.1 or SMU74_RS04675

5. dihydrodipicolinate synthase (DHDPS), EC 4.3.3.7
   L-Aspartate 4-semialdehyde + Pyruvate -> 2,3-Dihydrodipicolinate + 2 H2O + H+  (cytosol)

6. dihydrodipicolinate reductase (NADPH) (DHDPRy), EC 1.3.1.26
   2,3-Dihydrodipicolinate + H+ + NADPH -> NADP+ + 2,3,4,5-Tetrahydrodipicolinate  (cytosol)
   Genes: WP_002285312.1

7. 2,3,4,5-Tetrahydrodipicolinate:NAD+ oxidoreductase (THDPOR)
   NAD+ + 2,3,4,5-Tetrahydrodipicolinate <-> 2,3-Dihydrodipicolinate + H+ + NADH  (cytosol)
   Genes: WP_002285312.1

8. N-acetyl-L,L-diaminopimelate deacetylase irreversible (DAPDAi)
   H2O + N6-Acetyl-LL-2,6-diaminoheptanedioate -> LL-2,6-Diaminoheptanedioate + Acetate  (cytosol)
   Genes: SMU74_RS08410

9. diaminopimelate epimerase (DAPE), EC 5.1.1.7
   LL-2,6-Diaminoheptanedioate <-> meso-2,6-Diaminoheptanedioate  (cytosol)
   Genes: I6L88_RS05240 [WP_002261952.1]

10. diaminopimelate decarboxylase (DAPDC), EC 4.1.1.20
   meso-2,6-Diaminoheptanedioate + H+ -> CO2 + L-lysine  (cytosol)
   Genes: SMU74_RS06290 or I6L88_RS01175 [WP_002264059.1]

11. L-2-Amino-6-oxopimelate conversion to 2,3,4,5-Tetrahydrodipicolinate (spontaneous) (L2A6ODs)
   L-2-Amino-6-oxopimelate -> H2O + H+ + 2,3,4,5-Tetrahydrodipicolinate  (cytosol)